Cardiolipin Biosynthesis CL(i-14:0/i-15:0/i-20:0/25:0) (PW450517)

Organism: Homo sapiens
Category: Metabolic

Reactions among these elements
1. Dihydroxyacetone phosphate + NADH => Glycerol 3-phosphate + NAD; catalyst: Glycerol-3-phosphate dehydrogenase [NAD(+)], cytoplasmic (GPD1)
2. Isotetradecanoyl-CoA + Glycerol 3-phosphate => Coenzyme A + LysoPA(i-14:0/0:0); catalyst: Glycerol-3-phosphate acyltransferase (GPAM)
3. LysoPA(i-14:0/0:0) + Isopentadecanoyl-CoA => PA(i-14:0/i-15:0) + Coenzyme A; catalyst: 1-Acyl-sn-glycerol-3-phosphate acyltransferase epsilon (AGPAT5)
4. Cytidine triphosphate + PA(i-14:0/i-15:0) => Pyrophosphate + CDP-DG(i-14:0/i-15:0); catalyst: Phosphatidate cytidylyltransferase 2 (CDS2)
5. CDP-DG(i-14:0/i-15:0) + Glycerol 3-phosphate => PGP(i-14:0/i-15:0) + Cytidine monophosphate; catalyst: CDP-diacylglycerol--glycerol-3-phosphate 3-phosphatidyltransferase, mitochondrial (PGS1)

Proteins
Glycerol-3-phosphate dehydrogenase [NAD(+)], cytoplasmic (GPD1, P21695); 1-Acyl-sn-glycerol-3-phosphate acyltransferase epsilon (AGPAT5, Q9NUQ2); Phosphatidate cytidylyltransferase 2 (CDS2, O95674); CDP-diacylglycerol--glycerol-3-phosphate 3-phosphatidyltransferase, mitochondrial (PGS1, Q32NB8); Phosphatidylglycerophosphatase and protein-tyrosine phosphatase 1 (PTPMT1, Q8WUK0); Cardiolipin synthase (CRLS1, Q9UJA2); Glycerol-3-phosphate acyltransferase

Genes in the diagram
GPAM

Metabolites
CDP-DG(i-14:0/i-15:0); Coenzyme A; Cytidine monophosphate; Cytidine triphosphate; Dihydroxyacetone phosphate; Glycerol 3-phosphate; Hydrogen Ion; Isopentadecanoyl-CoA; Isotetradecanoyl-CoA; LysoPA(i-14:0/0:0); NAD; NADH; PA(i-14:0/i-15:0); PG(16:0/16:0); PGP(i-14:0/i-15:0); Phosphate; Pyrophosphate; Water

Summary
Cardiolipin (CL) is an important component of the inner mitochondrial membrane where it constitutes about 20% of the total lipid composition. It is essential for the optimal function of numerous enzymes that are involved in mitochondrial energy metabolism (Wikipedia). Cardiolipin biosynthesis occurs mainly in the mitochondria, but there also exists an alternative synthesis route for CDP-diacylglycerol that takes place in the endoplasmic reticulum. This second route may supplement this pathway. All membrane-localized enzymes are coloured dark green in the image. First, dihydroxyacetone phosphate (or glycerone phosphate) from glycolysis is used by the cytosolic enzyme glycerol-3-phosphate dehydrogenase [NAD(+)] to synthesize sn-glycerol 3-phosphate. Second, the mitochondrial outer membrane enzyme glycerol-3-phosphate acyltransferase esterifies an acyl-group to the sn-1 position of sn-glycerol 3-phosphate to form 1-acyl-sn-glycerol 3-phosphate (lysophosphatidic acid or LPA). Third, the enzyme 1-acyl-sn-glycerol-3-phosphate acyltransferase converts LPA into phosphatidic acid (PA or 1,2-diacyl-sn-glycerol 3-phosphate) by esterifying an acyl-group to the sn-2 position of the glycerol backbone. PA is then transferred to the inner mitochondrial membrane to continue cardiolipin synthesis. Fourth, magnesium-dependent phosphatidate cytidylyltransferase catalyzes the conversion of PA into CDP-diacylglycerol. Fifth, CDP-diacylglycerol--glycerol-3-phosphate 3-phosphatidyltransferase synthesizes phosphatidylglycerophosphate (PGP). Sixth, phosphatidylglycerophosphatase and protein-tyrosine phosphatase dephosphorylates PGP to form phosphatidylglycerol (PG). Last, cardiolipin synthase catalyzes the synthesis of cardiolipin by transferring a phosphatidyl group from a second CDP-diacylglycerol to PG. It requires a divalent metal cation cofactor.

References
PMID 16678169, PMID 21173190, PMID 22409430, PMID 16460752